One subsystem of AGORA2 Acinetobacter baumannii 53264, a genome-scale metabolic model of Acinetobacter baumannii 53264, version 2.01: 7 reactions and 11 genes.

- L-3-Cyanoalanine + L-glutamate + H+ ⇌ gamma-Glutamyl-beta-cyanoalanine + H2O in the cytosol. (5-Glutamyl)-peptide:amino-acid 5-glutamyltransferase (EC 2.3.2.2), encoded by B495_RS0104635.
- L-3-Cyanoalanine + L-glutamate + 2 H+ → gamma-Glutamyl-3-aminopropiononitrile + CO2 + H2O in the cytosol. (5-Glutamyl)-peptide:amino-acid 5-glutamyltransferase (EC 2.3.2.2), encoded by B495_RS0104635.
- L-cysteinylglycine + H2O → L-cysteine + Glycine in the cytosol. Alanyl Aminopeptidase (Cys-Gly) (EC 3.4.11.1, 3.4.11.2, 3.4.11.23, 3.4.13.-, 3.4.13.18), encoded by (B495_RS0110495 or B495_RS0112435) or B495_RS0101430 or (B495_RS0111235 or B495_RS0113175) or B495_RS0112160.
- ATP + L-cysteine + L-glutamate → ADP + gamma-L-Glutamyl-L-cysteine + H+ + phosphate in the cytosol. Gamma-Glutamylcysteine Synthetase (EC 6.3.2.2), encoded by B495_RS0117950.
- ATP + gamma-L-Glutamyl-L-cysteine + Glycine → ADP + Reduced glutathione + H+ + phosphate in the cytosol. Glutathione Synthetase (EC 6.3.2.3), encoded by B495_RS0117800.
- 2 Reduced glutathione + Hydrogen peroxide → Oxidized glutathione + 2 H2O in the cytosol. Glutathione Peroxidase (EC 1.11.1.9), encoded by B495_RS0107735 or B495_RS0100980.
- L-cysteinylglycine + L-glutamate → Reduced glutathione + H2O in the cytosol. Gamma-glutamyltransferase (EC 2.3.2.2), encoded by B495_RS0104635.

Genes: B495_RS0104635, B495_RS0110495, B495_RS0112435, B495_RS0101430, B495_RS0111235, B495_RS0113175, B495_RS0112160, B495_RS0117950, B495_RS0107735, B495_RS0100980, B495_RS0117800

Subsystem: Glutathione metabolism